One subsystem of 119857.297 (emmamglass/PATHGENN), a genome-scale metabolic model of Francisella tularensis subsp. holarctica: 3 reactions and 3 genes.
The model file names no subsystems; reactions are grouped by the subsystem or pathway that their identifiers have in BiGG, VMH, KEGG or MetaCyc, so a group may be only a fragment of its pathway.
The model names genes by KEGG entries, such as gmr:GmarT_39380. These are probably homologs, not this organism's own genes.

- L-Gulonolactone + H2O ⇌ Gulonate + H+ in the cytosol. L-Gulono-1,4-lactone lactonohydrolase (EC 3.1.1.17, 3.1.1.25), encoded by gmr:GmarT_39380.
- L-Ascorbate 6-phosphate + H2O ⇌ 3-keto-L-gulonate-6-phosphate in the cytosol. L-ascorbate 6-phosphate lactonase (EC 3.1.1.-), encoded by saci:Sinac_5692.
- Glucurone + 2 H2O + NAD ⇌ D-Glucarate + NADH + 3 H+ in the cytosol. D-Glucuronolactone:NAD+ oxidoreductase (EC 1.2.1.3), encoded by ftu:FTT_0552.

Subsystem: Ascorbate and aldarate metabolism